reduced_model_S14 (LewisLabUCSD/iCHO3K): BUTANOATE METABOLISM
Organism: an organism or community that the file does not name
4 reactions and 9 genes.

1. Butanoyl-CoA:oxygen 2-oxidoreductase, EC 1.3.3.6, 1.3.8.1, 1.3.8.7
   FAD + butanoyl-coa -> FADH2 + crotonoyl-coa  (mitochondrion)
   Genes: Acads or Acadm or Acadsb or Acad11 or Acad9

2. 3-hydroxybutyryl-CoA dehydratase, mitochondrial, EC 4.2.1.55
   h2o + crotonoyl-coa <-> (r)-3-hydroxybutanoyl-coa(4-)  (mitochondrion)
   Genes: Echdc2

3. 2-Hydroxyglutarate:(acceptor) 2-oxidoreductase, EC 1.1.99.2
   FAD + 2-hydroxyglutarate -> 2-oxoglutarate + FADH2  (mitochondrion)
   Genes: L2hgdh or D2hgdh

4. HMR_0719
   H+ + NADH + 2-oxoglutarate -> NAD+ + 2-hydroxyglutarate  (cytosol)
   Genes: Phgdh

Genes: Acads, Acadm, Acadsb, Acad11, Acad9, Echdc2, L2hgdh, D2hgdh, Phgdh